One subsystem of Model Exported from COBRA Toolbox (CarolinSchulte/bacteroid-metabolism), a genome-scale metabolic model of an organism or community that the file does not name: 16 reactions and 18 genes.

- H2O + N-Acetylornithine ⇌ Acetate + Ornithine in the cytosol_0. acetylornithine deacetylase (EC 3.5.1.16), encoded by RL_RS36080.
- Ornithine + H+ → CO2 + Putrescine in the cytosol_0. L-Ornithine carboxy-lyase (EC 4.1.1.17), encoded by RL_RS21430. Gene essential for growth on minimal media according to Wheatley et al. 2017
- 2 Putrescine ⇌ NH3 + Homospermidine in the cytosol_0. homospermidine synthase (EC 2.5.1.44), encoded by RL_RS21015. Hss detected in bacteroid proteome; gene essential for bacteroids according to Wheatley et al. 2020
- Ornithine → NH3 + L-Proline in the cytosol_0. L-Ornithine ammonia-lyase(cyclizing) (EC 4.3.1.12), encoded by RL_RS00300. Protein detected in bacteroid proteome
- Ornithine + Carbamoylphosphate → Phosphate + H+ + Citrulline in the cytosol_0. ornithine carbamoyltransferase (EC 2.1.3.3), encoded by RL_RS02890. ArgF detected in bacteroid proteome; insertions cause growth defects on minimal media according to Wheatley et al. 2017
- ATP + L-Aspartate + Citrulline ⇌ PPi + AMP + H+ + L-Argininosuccinate in the cytosol_0. argininosuccinate synthase (EC 6.3.4.5), encoded by RL_RS23260. ArgG detected in bacteroid proteome and essential for bacteroids according to Wheatley et al. 2020
- L-Argininosuccinate ⇌ L-Arginine + Fumarate in the cytosol_0. argininosuccinate lyase (EC 4.3.2.1), encoded by RL_RS22295. ArgH detected in bacteroid proteome
- H2O + L-Arginine → Ornithine + Urea in the cytosol_0. L-Arginine amidinohydrolase (EC 3.5.3.1), encoded by RL_RS22615. ArcA detected in bacteroid proteome
- L-Glutamate + N-Acetylornithine ⇌ Ornithine + N-Acetyl-L-glutamate in the cytosol_0. glutamate N-acetyltransferase (EC 2.3.1.35), encoded by RL_RS22155. ArgJ detected in bacteroid proteome; insertions cause growth defects on minimal media according to Wheatley et al. 2017
- ATP + N-Acetyl-L-glutamate ⇌ ADP + n-acetylglutamyl-phosphate in the cytosol_0. acetylglutamate kinase (NAG kinase) (EC 2.7.2.8), encoded by RL_RS02315. ArgB detected in bacteroid proteome
- NADPH + H+ + n-acetylglutamyl-phosphate → NADP + Phosphate + 2-Acetamido-5-oxopentanoate in the cytosol_0. N-acetyl-gamma-glutamyl-phosphate reductase (EC 1.2.1.38), encoded by RL_RS08660. ArgC detected in bacteroid proteome
- 2-Oxoglutarate + N-Acetylornithine ⇌ L-Glutamate + 2-Acetamido-5-oxopentanoate in the cytosol_0. N2-Acetyl-L-ornithine:2-oxoglutarate aminotransferase (EC 2.6.1.11), encoded by RL_RS02885. GabT2 detected in bacteroid proteome; insertions cause growth defects on minimal media according to Wheatley et al. 2017
- Acetyl-CoA + L-Glutamate → CoA + H+ + N-Acetyl-L-glutamate in the cytosol_0. L-glutamate N-acetyltransferase (EC 2.3.1.1), encoded by RL_RS22155. ArgJ detected in bacteroid proteome
- ATP + Urea + H2CO3 → ADP + Phosphate + H+ + Allophanate in the cytosol_0. urea carboxylase (EC 6.3.4.6), encoded by RL_RS27300 or RL_RS27305.
- H2O + 3 H+ + Allophanate → 2 CO2 + 2 NH3 in the cytosol_0. Urea-1-carboxylate amidohydrolase (EC 3.5.1.54), encoded by RL_RS29570. Gene essential for bacteroids according to Wheatley et al. 2020
- H2O + 2 H+ + Urea → CO2 + 2 NH3 in the cytosol_0. Urea amidohydrolase (EC 3.5.1.5), encoded by RL_RS19240 and RL_RS19255 and RL_RS19265. UreA and UreC detected in bacteroid proteome

Genes: RL_RS29570, RL_RS22155, RL_RS22615, RL_RS21430, RL_RS00300, RL_RS27300, RL_RS27305, RL_RS22295, RL_RS02890, RL_RS23260, RL_RS36080, RL_RS02885, RL_RS02315, RL_RS08660, RL_RS21015, RL_RS19240, RL_RS19255, RL_RS19265

Subsystem: Arginine and proline metabolism